# Carbon metabolism - Anser brachyrhynchus (Pink-footed goose)
KEGG pathway abrc01200
Organism: Anser brachyrhynchus (Pink-footed goose)
Derived from the reference map by orthology, which does not show that the pathway is active here.
Only part of this genome's gene assignments is listed here.
Class: Pathway map

Glycolysis (Embden-Meyerhof pathway), glucose => pyruvate (module M00001, partly present)
1. alpha-D-Glucose => alpha-D-Glucose 6-phosphate. ATP + alpha-D-Glucose <=> ADP + alpha-D-Glucose 6-phosphate (R01786, EC 2.7.1.1). Catalysed by hexokinase: HK3 (308177604), LOC308182977 (308182977).
2. alpha-D-Glucose 6-phosphate <=> D-Fructose 6-phosphate. Reaction R13199.
3. D-Fructose 6-phosphate => D-Fructose 1,6-bisphosphate. ATP + D-Fructose 6-phosphate <=> ADP + D-Fructose 1,6-bisphosphate (R00756, EC 2.7.1.11). Catalysed by 6-phosphofructokinase 1: PFKM (308184171), PFKP (308189268), PFKL (308199464).
4. D-Fructose 1,6-bisphosphate <=> Glycerone phosphate + D-Glyceraldehyde 3-phosphate (R01068, EC 4.1.2.13). Catalysed by fructose-bisphosphate aldolase, class I: ALDOC (308180866), ALDOB (308185379), ALDOA (308187293).
5. Glycerone phosphate <=> D-Glyceraldehyde 3-phosphate. D-Glyceraldehyde 3-phosphate <=> Glycerone phosphate (R01015, EC 5.3.1.1). Catalysed by triosephosphate isomerase (TIM): TPI1 (308177238).
6. D-Glyceraldehyde 3-phosphate <=> 3-Phospho-D-glyceroyl phosphate. Reaction R01061 or R01063.
7. 3-Phospho-D-glyceroyl phosphate <=> 3-Phospho-D-glycerate. Reaction R01512.
8. 3-Phospho-D-glycerate <=> 2-Phospho-D-glycerate. 2-Phospho-D-glycerate <=> 3-Phospho-D-glycerate (R01518, EC 5.4.2.11). Catalysed by 2,3-bisphosphoglycerate-dependent phosphoglycerate mutase: PGAM1 (308197030).
9. 2-Phospho-D-glycerate <=> Phosphoenolpyruvate. 2-Phospho-D-glycerate <=> Phosphoenolpyruvate + H2O (R00658, EC 4.2.1.11). Catalysed by enolase 4: ENO4 (308197336).
10. Phosphoenolpyruvate => Pyruvate. ATP + Pyruvate <=> ADP + Phosphoenolpyruvate (R00200, EC 2.7.1.40). Catalysed by pyruvate kinase: PKM (308200874).

Citrate cycle (TCA cycle, Krebs cycle) (module M00009, partly present)
1. Acetyl-CoA + Oxaloacetate <=> Citrate. Reaction R00351.
2. Citrate => Isocitrate. Citrate <=> cis-Aconitate + H2O (R01325, EC 4.2.1.3). Catalysed by aconitate hydratase: ACO1 (308185160), ACO2 (308191660). Then: Isocitrate <=> cis-Aconitate + H2O (R01900, EC 4.2.1.3). Catalysed by aconitate hydratase: ACO1, ACO2. Alternatively: Citrate <=> Isocitrate (R01324, EC 4.2.1.3). Catalysed by aconitate hydratase: ACO1, ACO2.
3. Isocitrate <=> 2-Oxoglutarate. Isocitrate + NAD+ <=> 2-Oxoglutarate + CO2 + NADH + H+ (R00709, EC 1.1.1.41). Catalysed by isocitrate dehydrogenase (NAD+): IDH3B (308194204), IDH3A (308201202).
4. 2-Oxoglutarate + Enzyme N6-(lipoyl)lysine => [Dihydrolipoyllysine-residue succinyltransferase] S-succinyldihydrolipoyllysine. 2-Oxoglutarate + Thiamin diphosphate <=> 3-Carboxy-1-hydroxypropyl-ThPP + CO2 (R00621, EC 1.2.4.2). Catalysed by 2-oxoglutarate dehydrogenase E1 component: OGDH (308182874), OGDHL (308197437). Then: 3-Carboxy-1-hydroxypropyl-ThPP + Enzyme N6-(lipoyl)lysine <=> [Dihydrolipoyllysine-residue succinyltransferase] S-succinyldihydrolipoyllysine + Thiamin diphosphate (R03316, EC 1.2.4.2). Catalysed by 2-oxoglutarate dehydrogenase E1 component: OGDH, OGDHL. Alternatively: 2-Oxoglutarate + Enzyme N6-(lipoyl)lysine <=> [Dihydrolipoyllysine-residue succinyltransferase] S-succinyldihydrolipoyllysine + CO2 (R01700, EC 1.2.4.2). Catalysed by 2-oxoglutarate dehydrogenase E1 component: OGDH, OGDHL.
5. [Dihydrolipoyllysine-residue succinyltransferase] S-succinyldihydrolipoyllysine => Succinyl-CoA + Enzyme N6-(dihydrolipoyl)lysine. Reaction R02570.
6. Enzyme N6-(dihydrolipoyl)lysine => Enzyme N6-(lipoyl)lysine. Enzyme N6-(dihydrolipoyl)lysine + NAD+ <=> Enzyme N6-(lipoyl)lysine + NADH + H+ (R07618, EC 1.8.1.4). Catalysed by dihydrolipoyl dehydrogenase: DLD (308180253).
7. Succinyl-CoA <=> Succinate. GTP + Succinate + CoA <=> GDP + Orthophosphate + Succinyl-CoA (R00432, EC 6.2.1.4). Catalysed by succinyl-CoA synthetase alpha subunit: SUCLG1 (308194283); succinyl-CoA synthetase beta subunit: SUCLA2 (308196085), SUCLG2 (308200337). Alternatively: ITP + Succinate + CoA <=> IDP + Orthophosphate + Succinyl-CoA (R00727, EC 6.2.1.4). Catalysed by succinyl-CoA synthetase alpha subunit: SUCLG1; succinyl-CoA synthetase beta subunit: SUCLA2, SUCLG2.
8. Succinate <=> Fumarate. Quinone + Succinate <=> Hydroquinone + Fumarate (R02164, EC 1.3.5.1). Catalysed by succinate dehydrogenase (ubiquinone) cytochrome b560 subunit: SDHC (308183898).
9. Fumarate <=> (S)-Malate. (S)-Malate <=> Fumarate + H2O (R01082, EC 4.2.1.2). Catalysed by fumarate hydratase, class II: FH (308191069).
10. (S)-Malate <=> Oxaloacetate. (S)-Malate + NAD+ <=> Oxaloacetate + NADH + H+ (R00342, EC 1.1.1.37). Catalysed by malate dehydrogenase: MDH2 (308180839).

Malonate semialdehyde pathway, propanoyl-CoA => acetyl-CoA (module M00013, partly present)
1. Propanoyl-CoA => Propenoyl-CoA. Propanoyl-CoA + Oxygen <=> Propenoyl-CoA + Hydrogen peroxide (R12356, EC 1.3.3.6). Catalysed by acyl-CoA oxidase: ACOX1 (308179959), ACOX3 (308194324).
2. Propenoyl-CoA => 3-Hydroxypropionyl-CoA. 3-Hydroxypropionyl-CoA <=> Propenoyl-CoA + H2O (R03045, EC 4.2.1.17). Catalysed by enoyl-CoA hydratase: ECHS1 (308197691).
3. 3-Hydroxypropionyl-CoA => 3-Hydroxypropanoate. 3-Hydroxypropanoate + CoA <=> 3-Hydroxypropionyl-CoA + H2O (R03158, EC 3.1.2.4). Catalysed by 3-hydroxyisobutyryl-CoA hydrolase: HIBCH (308197792).
4. 3-Hydroxypropanoate => 3-Oxopropanoate. Reaction R01608.
5. 3-Oxopropanoate => Acetyl-CoA. Reaction R00705 or R00706.

Glycine cleavage system (module M00621, partly present)
1. Glycine + Lipoylprotein => [Protein]-S8-aminomethyldihydrolipoyllysine + CO2. Reaction R03425.
2. [Protein]-S8-aminomethyldihydrolipoyllysine + Tetrahydrofolate <=> Dihydrolipoylprotein + 5,10-Methylenetetrahydrofolate + Ammonia (R04125, EC 2.1.2.10). Catalysed by glycine cleavage system T protein (aminomethyltransferase): AMT (308200625).
3. Dihydrolipoylprotein => Lipoylprotein. Dihydrolipoylprotein + NAD+ <=> Lipoylprotein + NADH + H+ (R03815, EC 1.8.1.4). Catalysed by dihydrolipoyl dehydrogenase: DLD.
4. From the substrate of step 2: Glycine + Tetrahydrofolate => Ammonia + 5,10-Methylenetetrahydrofolate. Glycine + Tetrahydrofolate + NAD+ <=> 5,10-Methylenetetrahydrofolate + Ammonia + CO2 + NADH + H+ (R01221, EC 1.4.1.27). Catalysed by dihydrolipoyl dehydrogenase: DLD; glycine cleavage system T protein (aminomethyltransferase): AMT.

Pentose phosphate pathway, oxidative phase, glucose-6P => ribulose-5P (module M00006, partly present)
1. beta-D-Glucose 6-phosphate => D-Glucono-1,5-lactone 6-phosphate. Reaction R02736 or R10907.
2. D-Glucono-1,5-lactone 6-phosphate => 6-Phospho-D-gluconate. Reaction R02035.
3. 6-Phospho-D-gluconate => D-Ribulose 5-phosphate. 6-Phospho-D-gluconate + NADP+ <=> D-Ribulose 5-phosphate + CO2 + NADPH + H+ (R01528, EC 1.1.1.44). Catalysed by 6-phosphogluconate dehydrogenase: PGD (308181050). Alternatively: 6-Phospho-D-gluconate + NAD+ <=> D-Ribulose 5-phosphate + CO2 + NADH + H+ (R10221, EC 1.1.1.343). Catalysed by 6-phosphogluconate dehydrogenase: PGD.

Propanoyl-CoA metabolism, propanoyl-CoA => succinyl-CoA (module M00741, partly present)
1. Propanoyl-CoA => (S)-Methylmalonyl-CoA. ATP + Propanoyl-CoA + HCO3- <=> ADP + Orthophosphate + (S)-Methylmalonyl-CoA (R01859, EC 6.4.1.3). Catalysed by propionyl-CoA carboxylase alpha subunit: PCCA (308187706); propionyl-CoA carboxylase beta subunit: PCCB (308199665).
2. (S)-Methylmalonyl-CoA => (R)-Methylmalonyl-CoA. Reaction R02765.
3. (R)-Methylmalonyl-CoA <=> Succinyl-CoA (R00833, EC 5.4.99.2). Catalysed by methylmalonyl-CoA mutase: MMUT (308193148).

Further reactions
- Crotonoyl-CoA <=> (S)-3-Hydroxybutanoyl-CoA. (S)-3-Hydroxybutanoyl-CoA <=> Crotonoyl-CoA + H2O (R03026, EC 4.2.1.17). Catalysed by enoyl-CoA hydratase: ECHS1.
- D-Erythrose 4-phosphate + Glycerone phosphate => Sedoheptulose 1,7-bisphosphate. Sedoheptulose 1,7-bisphosphate <=> Glycerone phosphate + D-Erythrose 4-phosphate (R01829, EC 4.1.2.13). Catalysed by fructose-bisphosphate aldolase, class I: ALDOC, ALDOB, ALDOA.
- Hydrogen peroxide => Oxygen. 2 Hydrogen peroxide <=> Oxygen + 2 H2O (R00009, EC 1.11.1.6). Catalysed by catalase: CAT (308196047).
- Oxaloacetate <=> L-Aspartate. L-Aspartate + 2-Oxoglutarate <=> Oxaloacetate + L-Glutamate (R00355, EC 2.6.1.1). Catalysed by aspartate aminotransferase, mitochondrial: GOT2 (308176626).
- Acetate => Acetyl-CoA. ATP + Acetate + CoA <=> AMP + Diphosphate + Acetyl-CoA (R00235, EC 6.2.1.1). Catalysed by acetyl-CoA synthetase: ACSS2 (308178846), ACSS1 (308191813).
- Glycerone => Glycerone phosphate. ATP + Glycerone <=> ADP + Glycerone phosphate (R01011, EC 2.7.1.29). Catalysed by triose/dihydroxyacetone kinase / FAD-AMP lyase (cyclizing): TKFC (308196242).
- O-Phospho-L-serine => L-Serine. O-Phospho-L-serine + H2O <=> L-Serine + Orthophosphate (R00582, EC 3.1.3.3). Catalysed by phosphoserine phosphatase: PSPH (308180973).
- 2-Oxoglutarate <=> L-Glutamate. L-Glutamate + NADP+ + H2O <=> 2-Oxoglutarate + Ammonia + NADPH + H+ (R00248, EC 1.4.1.3). Catalysed by glutamate dehydrogenase (NAD(P)+): GLUD1 (308197441).
- Pyruvate => Acetyl-CoA. Pyruvate + CoA + NAD+ <=> Acetyl-CoA + CO2 + NADH + H+ (R00209, EC 1.2.1.104). Catalysed by pyruvate dehydrogenase E1 component subunit beta: PDHB (308200672); dihydrolipoyl dehydrogenase: DLD.
- Butanoyl-CoA => Crotonoyl-CoA. Butanoyl-CoA + FAD <=> FADH2 + Crotonoyl-CoA (R01175, EC 1.3.3.6). Catalysed by acyl-CoA oxidase: ACOX1, ACOX3.
- 2-Oxoglutarate => Succinyl-CoA. 2-Oxoglutarate + CoA + NAD+ <=> Succinyl-CoA + CO2 + NADH + H+ (R08549, EC 1.2.1.105). Catalysed by 2-oxoglutarate dehydrogenase E1 component: OGDH, OGDHL; dihydrolipoyl dehydrogenase: DLD.
- L-Serine => Ammonia + Pyruvate. L-Serine <=> Pyruvate + Ammonia (R00220, EC 4.3.1.19). Catalysed by threonine dehydratase: LOC308197176 (308197176).
- D-Gluconic acid => 6-Phospho-D-gluconate. ATP + D-Gluconic acid <=> ADP + 6-Phospho-D-gluconate (R01737, EC 2.7.1.12). Catalysed by gluconokinase: IDNK (308185202).
- D-Glucono-1,5-lactone => D-Gluconic acid. D-Glucono-1,5-lactone + H2O <=> D-Gluconic acid (R01519, EC 3.1.1.17). Catalysed by gluconolactonase: LOC308192043 (308192043), LOC308192081 (308192081).
